Lactobacillus alimentarius DSM 20249 (Tjmoutinho/Lactobacillus): Terpenoid backbone biosynthesis
Organism: Companilactobacillus alimentarius
9 reactions and 8 genes.
The model file names no subsystems; reactions are grouped by the subsystem or pathway that their identifiers have in BiGG, VMH, KEGG or MetaCyc, so a group may be only a fragment of its pathway.

1. ATP:(R)-mevalonate 5-phosphotransferase, EC 2.7.1.36
   ATP + Mevalonic acid <-> ADP + H+ + 5-phosphomevalonate  (cytosol)
   Genes: 1423720_._3_._peg_._1935 or 1423720_._3_._peg_._1448

2. ATP:(R)-5-phosphomevalonate phosphotransferase, EC 2.7.4.2
   ATP + H+ + 5-phosphomevalonate <-> ADP + 5-diphosphomevalonate  (cytosol)
   Genes: 1423720_._3_._peg_._1937

3. ATP:(R)-5-diphosphomevalonate carboxy-lyase (adding ATP; isopentenyl-diphosphate-forming), EC 4.1.1.33
   ATP + 5-diphosphomevalonate -> ADP + Phosphate + CO2 + Isopentenyldiphosphate  (cytosol)
   Genes: 1423720_._3_._peg_._1936

4. Isopentenyl-diphosphate delta3-delta2-isomerase, EC 5.3.3.2
   Isopentenyldiphosphate <-> DMAPP  (cytosol)
   Genes: 1423720_._3_._peg_._1938

5. Dimethylallyl-diphosphate:isopentenyl-diphosphate, EC 2.5.1.1
   Isopentenyldiphosphate + DMAPP -> PPi + H+ + Geranyldiphosphate  (cytosol)
   Genes: 1423720_._3_._peg_._2136

6. Geranyl-diphosphate:isopentenyl-diphosphate geranyltrans-transferase, EC 2.5.1.10
   Isopentenyldiphosphate + Geranyldiphosphate -> PPi + H+ + Farnesyldiphosphate  (cytosol)
   Genes: 1423720_._3_._peg_._2136 or 1423720_._3_._peg_._2136

7. Undecaprenyl diphosphate synthase, EC 2.5.1.31
   8 Isopentenyldiphosphate + Farnesyldiphosphate <-> 8 PPi + 8 H+ + Bactoprenyl diphosphate  (cytosol)
   Genes: 1423720_._3_._peg_._2192

8. (2E,6E)-farnesyl-diphosphate:isopentenyl-diphosphate farnesyltranstransferase (adding 3 isopentenyl units), EC 2.5.1.83
   3 Isopentenyldiphosphate + Farnesyldiphosphate -> 3 PPi + 3 H+ + all-trans-Hexaprenyl diphosphate  (cytosol)

9. (R)-Mevalonate:NAD+ oxidoreductase (CoA-acetylating), EC 1.1.1.88
   2 NAD + CoA + Mevalonic acid <-> 2 NADH + 2 H+ + HMG-CoA  (cytosol)
   Genes: 1423720_._3_._peg_._885